One subsystem of AGORA2 Enterococcus faecium 7330519 3, a genome-scale metabolic model of Enterococcus faecium 7330519 3, version 2.01: 4 reactions and 4 genes.

1. Adenine Phosphoribosyltransferase, EC 2.4.2.7, 2.4.2.8
   Adenine + 5-Phospho-alpha-D-ribose 1-diphosphate => AMP + Diphosphate  (cytosol)
   Genes: SE9_RS08520

2. Guanine Phosphoribosyltransferase, EC 2.4.2.22, 2.4.2.7, 2.4.2.8
   Guanine + 5-Phospho-alpha-D-ribose 1-diphosphate => GMP + Diphosphate  (cytosol)
   Genes: SE9_RS06045

3. Hypoxanthine Phosphoribosyltransferase (Hypoxanthine), EC 2.4.2.8
   Hypoxanthine + 5-Phospho-alpha-D-ribose 1-diphosphate => IMP + Diphosphate  (cytosol)
   Genes: SE9_RS06045

4. uracil phosphoribosyltransferase, EC 2.4.2.9
   5-Phospho-alpha-D-ribose 1-diphosphate + uracil => Diphosphate + UMP  (cytosol)
   Genes: (SE9_RS08315 or SE9_RS13105) and SE9_RS08315

Subsystem: Nucleotide salvage pathway